Benzoate degradation in Lactobacillus jensenii
Subsystem of 109790.33 (emmamglass/ProbioticsAndWomensHealth), a genome-scale metabolic model of Lactobacillus jensenii. It holds 5 reactions and 6 genes.
The model file names no subsystems; reactions are grouped by the subsystem or pathway that their identifiers have in BiGG, VMH, KEGG or MetaCyc, so a group may be only a fragment of its pathway.
The model names genes by KEGG entries, such as col:AM608_10115. These are probably homologs, not this organism's own genes.

reaction | equation | compartment | EC | gene rule | PMID
rxn02483_c: 4-Carboxymuconolactone carboxy-lyase | 4-Carboxymuconolactone + H+ -> CO2 + 3-oxoadipate-enol-lactone | cytosol | 4.1.1.44 | col:AM608_10115 or lje:BUE77_05780 | -
rxn02144_c: 4-Carboxymethylbut-3-en-4-olide enol-lactonohydrolase | 3-oxoadipate-enol-lactone + H2O <-> 3-Oxoadipate + H+ | cytosol | 3.1.1.24 | lcr:LCRIS_00967 or sng:SNE_A20580 | -
rxn00004_c: 4-Hydroxy-4-Methyl-2-Oxoglutarate Pyruvate-Lyase (Pyruvate-Forming) | Parapyruvate <-> 2 Pyruvate | cytosol | 4.1.3.17 | stre:GZL_00903 | -
rxn00255_c: 4-Carboxy-4-Hydroxy-2-Oxoadipate Oxaloacetate-Lyase (Pyruvate-Forming) | 4-Carboxy-4-hydroxy-2-oxoadipate <-> Pyruvate + Oxaloacetate | cytosol | 4.1.3.17 | stre:GZL_00903 | -
rxn02788_c: 4-oxalocrotonate tautomerase | 2-Hydroxymuconate <-> 4-Oxalocrotonate | cytosol | 5.3.2.-, 5.3.2.6 | lje:BUE77_06970 | -